One subsystem of Path2Models BMID000000142186, a genome-scale metabolic model of Geobacillus sp. GHH01: 15 reactions and 15 genes.
The model assigns no subsystems; reactions are grouped by the KEGG pathway of their KEGG reaction, so a group may be only a fragment of its pathway. Arrows are two-way because the pipeline did not curate directions.

1. Biotinyl-5'-AMP:apo-[carboxylase] ligase (AMP-forming), EC 6.3.4.10, 6.3.4.11, 6.3.4.15, 6.3.4.9
   H(+) + AMP + Holo-[carboxylase] <-> biotinyl-5'-AMP + Apo-[carboxylase]  (intracellular)
   Genes: GHH_c22690

2. biotin:CoA ligase (AMP-forming), EC 6.2.1.11, 6.3.4.10, 6.3.4.11, 6.3.4.15, 6.3.4.9
   H(+) + ATP + biotin <-> diphosphate(3-) + biotinyl-5'-AMP  (intracellular)
   Genes: GHH_c22690

3. dethiobiotin:sulfur sulfurtransferase, EC 2.8.1.6
   2 H(+) + dethiobiotin(1-) + 2 S-adenosyl-L-methionine + 2 e(-) + a sulfur acceptor <-> biotin + 2 5'-deoxyadenosine + 2 L-methionine zwitterion  (intracellular)
   Genes: GHH_c15860

4. 7,8-Diaminononanoate:carbon-dioxide cyclo-ligase, EC 6.3.3.3
   3 H(+) + dethiobiotin(1-) + ADP + phosphate <-> 7,8-diaminononanoate cation + CO(2) + ATP  (intracellular)
   Genes: GHH_c30910

5. 6-Carboxyhexanoyl-CoA:L-alanine C-carboxyhexanoyltransferase (decarboxylating), EC 2.3.1.47
   H(+) + L-alanine zwitterion + pimeloyl-CoA(5-) <-> 8-amino-7-oxononanoic acid zwitterion + CoA + CO(2)  (intracellular)
   Genes: GHH_c22120

6. S-Adenosyl-L-methionine:8-amino-7-oxononanoate aminotransferase, EC 2.6.1.62
   8-amino-7-oxononanoic acid zwitterion + S-adenosyl-L-methionine <-> 7,8-diaminononanoate cation + S-adenosyl-4-methylthio-2-oxobutanoate  (intracellular)
   Genes: GHH_c30900

7. RXN-11484.c, EC 2.3.1.47
   8-amino-7-oxononanoic acid zwitterion + CO(2) + holo-[acyl-carrier protein] <-> Pimelyl-[acyl-carrier protein] + L-alanine zwitterion  (intracellular)
   Genes: GHH_c22120

8. glutaryl-[acp]-methyl-ester:malonyl-[acyl-carrier protein] C-acyltransferase (decarboxylating), EC 2.3.1.179, 2.3.1.41
   CO(2) + holo-[acyl-carrier protein] + 3-Ketopimeloyl-[acp] methyl ester <-> carboxyacetyl-[acyl-carrier protein] + Glutaryl-[acp] methyl ester  (intracellular)
   Genes: GHH_c07490

9. glutaryl-[acp]-methyl-ester:NADP+ oxidoreductase, EC 1.3.1.10
   H(+) + NADPH + Enoylglutaryl-[acp] methyl ester <-> NADP(+) + Glutaryl-[acp] methyl ester  (intracellular)
   Genes: GHH_c07780

10. 3-hydroxyglutaryl-[acp]-methyl-ester:NADP+ oxidoreductase, EC 1.1.1.100
   H(+) + NADPH + 3-Ketoglutaryl-[acp] methyl ester <-> NADP(+) + 3-Hydroxyglutaryl-[acp] methyl ester  (intracellular)
   Genes: GHH_c09670 or GHH_c11150 or GHH_c12140 or GHH_c13290 or GHH_c16710 or GHH_c28350 or GHH_c28550

11. 3-hydroxyglutaryl-[acp]-methyl-ester hydro-lyase, EC 4.2.1.59
   H2O + Enoylglutaryl-[acp] methyl ester <-> 3-Hydroxyglutaryl-[acp] methyl ester  (intracellular)
   Genes: GHH_c34200

12. 3-hydroxypimeloyl-[acp]-methyl-ester:NADP+ oxidoreductase, EC 1.1.1.100
   H(+) + NADPH + 3-Ketopimeloyl-[acp] methyl ester <-> NADP(+) + 3-Hydroxypimeloyl-[acp] methyl ester  (intracellular)
   Genes: GHH_c09670 or GHH_c11150 or GHH_c12140 or GHH_c13290 or GHH_c16710 or GHH_c28350 or GHH_c28550

13. 3-hydroxypimeloyl-[acp]-methyl-ester hydro-lyase, EC 4.2.1.59
   H2O + Enoylpimeloyl-[acp] methyl ester <-> 3-Hydroxypimeloyl-[acp] methyl ester  (intracellular)
   Genes: GHH_c34200

14. pimelyl-[acyl-carrier protein]-methyl-ester:NADP+ oxidoreductase, EC 1.3.1.10
   H(+) + NADPH + Enoylpimeloyl-[acp] methyl ester <-> Pimelyl-[acyl-carrier protein] methyl ester + NADP(+)  (intracellular)
   Genes: GHH_c07780

15. malonyl-[acyl-carrier protein]-methyl-ester:malonyl-[acyl-carrier protein] C-acyltransferase, EC 2.3.1.179, 2.3.1.41
   CO(2) + holo-[acyl-carrier protein] + 3-Ketoglutaryl-[acp] methyl ester <-> carboxyacetyl-[acyl-carrier protein] + Malonyl-[acp] methyl ester  (intracellular)
   Genes: GHH_c07490

Genes: GHH_c22690, GHH_c15860, GHH_c30910, GHH_c30900, GHH_c22120, GHH_c09670, GHH_c11150, GHH_c12140, GHH_c13290, GHH_c16710, GHH_c28350, GHH_c28550, GHH_c34200, GHH_c07780, GHH_c07490

Subsystem: Biotin metabolism